One subsystem of output_pathwaytools_sf301 (PaulineGHG/aucomana), a genome-scale metabolic model of an organism or community that the file does not name: 7 reactions and 7 genes.

reaction | equation | compartment | EC | gene rule | PMID
regulator for metE and metH | L-homocysteine + a 5-methyltetrahydrofolate → L-methionine + a tetrahydrofolate | cytosol | - | SF3906 | -
glycine decarboxylase, P protein of glycine cleavage system | glycine + a tetrahydrofolate + NAD+ ⇌ a 5,10-methylenetetrahydrofolate + ammonium + CO2 + NADH | cytosol | - | (SF2889) or (SF2891) | -
serine hydroxymethyltransferase | L-serine + a tetrahydrofolate ⇌ a 5,10-methylenetetrahydrofolate + glycine + H2O | cytosol | - | SF2598 | -
5,10-methylene-tetrahydrofolate dehydrogenase; 5,10-methylene-tetrahydrofolate cyclohydrolase | a 5,10-methylenetetrahydrofolate + NADP+ ⇌ a 5,10-methenyltetrahydrofolate + NADPH | cytosol | - | SF0460 | -
5,10-methylene-tetrahydrofolate dehydrogenase; 5,10-methylene-tetrahydrofolate cyclohydrolase | a 5,10-methenyltetrahydrofolate + H2O ⇌ an N10-formyltetrahydrofolate + H+ | cytosol | - | SF0460 | -
thymidylate synthetase | a 5,10-methylenetetrahydrofolate + dUMP → dTMP + a 7,8-dihydrofolate | cytosol | - | SF2837 | -
dihydrofolate reductase type I | a 7,8-dihydrofolate + NADPH + H+ → a tetrahydrofolate + NADP+ | cytosol | - | SF0045 | -

Subsystem: N10-formyl-tetrahydrofolate biosynthesis